Biosynthesis of cofactors - Thauera chlorobenzoica (part 2 of 2)
KEGG pathway tcl01240
Organism: Thauera chlorobenzoica (Prokaryotes > Bacteria > Betaproteobacteria > Thauera)
Projected from a reference pathway through KEGG orthologs, so not all of it need apply to this organism.

[Ubiquinone biosynthesis, prokaryotes, chorismate (+ polyprenyl-PP) => ubiquinol (module M00117, partly present)]
6) 2-Polyprenyl-6-methoxyphenol => 2-Methoxy-6-all-trans-polyprenyl-1,4-benzoquinol. 2-Polyprenyl-6-methoxyphenol + Oxygen <=> 2-Methoxy-6-all-trans-polyprenyl-1,4-benzoquinol + H2O (R12658, EC 1.14.13.-). Catalysed by 2-octaprenyl-6-methoxyphenol hydroxylase: Tchl_2028.
7) 2-Methoxy-6-all-trans-polyprenyl-1,4-benzoquinol => 5-Methoxy-2-methyl-3-(all-trans-polyprenyl)benzene-1,4-diol. S-Adenosyl-L-methionine + 2-Methoxy-6-all-trans-polyprenyl-1,4-benzoquinol <=> S-Adenosyl-L-homocysteine + 5-Methoxy-2-methyl-3-(all-trans-polyprenyl)benzene-1,4-diol (R09737, EC 2.1.1.201). Catalysed by demethylmenaquinone methyltransferase / 2-methoxy-6-polyprenyl-1,4-benzoquinol methylase: Tchl_0129.
8) 5-Methoxy-2-methyl-3-(all-trans-polyprenyl)benzene-1,4-diol => 3-Demethylubiquinol. 5-Methoxy-2-methyl-3-(all-trans-polyprenyl)benzene-1,4-diol + Reduced acceptor + Oxygen <=> 3-Demethylubiquinol + Acceptor + H2O (R12067, EC 1.14.99.60). Catalysed by 3-demethoxyubiquinol 3-hydroxylase: Tchl_3265.
9) 3-Demethylubiquinol => Ubiquinol. S-Adenosyl-L-methionine + 3-Demethylubiquinol <=> S-Adenosyl-L-homocysteine + Ubiquinol (R12657, EC 2.1.1.64). Catalysed by 2-polyprenyl-6-hydroxyphenyl methylase / 3-demethylubiquinone-9 3-methyltransferase: Tchl_2965.

[Cobalamin biosynthesis, aerobic, uroporphyrinogen III => precorrin 2 => cobyrinate a,c-diamide (module M00925, partly present)]
1) Uroporphyrinogen III => Precorrin 2. Reaction R03194 (Tchl_2590), as in step 1 of module M00924.
2) Precorrin 2 => Precorrin 3A. S-Adenosyl-L-methionine + Precorrin 2 <=> S-Adenosyl-L-homocysteine + Precorrin 3A + H+ (R03948, EC 2.1.1.130). Catalysed by precorrin-2/cobalt-factor-2 C20-methyltransferase: Tchl_1250.
3) Precorrin 3A => Precorrin 3B. Reaction R05217. No gene is listed for this step.
4) Precorrin 3B => Precorrin 4. S-Adenosyl-L-methionine + Precorrin 3B <=> S-Adenosyl-L-homocysteine + Precorrin 4 (R05180, EC 2.1.1.131). Catalysed by precorrin-3B C17-methyltransferase / cobalt-factor III methyltransferase: Tchl_1248.
5) Precorrin 4 => Precorrin 5. S-Adenosyl-L-methionine + Precorrin 4 <=> S-Adenosyl-L-homocysteine + Precorrin 5 (R05181, EC 2.1.1.133). Catalysed by precorrin-4/cobalt-precorrin-4 C11-methyltransferase: Tchl_1255.
6) Precorrin 5 => Precorrin 6X. Reaction R05219. No gene is listed for this step.
7) Precorrin 6X => Precorrin 6Y. Reaction R05150. No gene is listed for this step.
8) Precorrin 6Y => Precorrin 8X. 2 S-Adenosyl-L-methionine + Precorrin 6Y <=> 2 S-Adenosyl-L-homocysteine + Precorrin 8X + CO2 (R05149, EC 2.1.1.132). Catalysed by precorrin-6B C5,15-methyltransferase / cobalt-precorrin-6B C5,C15-methyltransferase: Tchl_1251.
9) Precorrin 8X <=> Hydrogenobyrinate (R05177, EC 5.4.99.61). Catalysed by precorrin-8X/cobalt-precorrin-8 methylmutase: Tchl_1253.
10) Hydrogenobyrinate => Hydrogenobyrinate a,c diamide. Hydrogenobyrinate + 2 L-Glutamine + 2 ATP + 2 H2O <=> Hydrogenobyrinate a,c diamide + 2 Orthophosphate + 2 L-Glutamate + 2 ADP (R05224, EC 6.3.5.9). Catalysed by cobyrinic acid a,c-diamide synthase: Tchl_1247.
11) Hydrogenobyrinate a,c diamide => Cob(II)yrinate a,c diamide. Hydrogenobyrinate a,c diamide + Cobalt ion + ATP + H2O <=> Cob(II)yrinate a,c diamide + Orthophosphate + ADP + H+ (R05227, EC 6.6.1.2). Catalysed by cobaltochelatase CobS: Tchl_2361; cobaltochelatase CobT: Tchl_2362.

[Tetrahydrofolate biosynthesis, mediated by ribA and trpF, GTP => THF (module M00840, partly present)]
1) GTP => 2,5-Diamino-6-(5-phospho-D-ribosylamino)pyrimidin-4(3H)-one. Reaction R00425 (Tchl_2368, Tchl_3070, Tchl_1195), as in step 1 of module M00125.
2) 2,5-Diamino-6-(5-phospho-D-ribosylamino)pyrimidin-4(3H)-one => Dihydroneopterin phosphate. Reaction R11072. No gene is listed for this step.
3) Dihydroneopterin phosphate => 7,8-Dihydroneopterin. Reaction R04621. No gene is listed for this step.
4) 7,8-Dihydroneopterin => 6-(Hydroxymethyl)-7,8-dihydropterin. 7,8-Dihydroneopterin <=> Glycolaldehyde + 6-(Hydroxymethyl)-7,8-dihydropterin (R03504, EC 4.1.2.25). Catalysed by 7,8-dihydroneopterin aldolase/epimerase/oxygenase: Tchl_2006.
5) 6-(Hydroxymethyl)-7,8-dihydropterin => 6-Hydroxymethyl-7,8-dihydropterin diphosphate. ATP + 6-(Hydroxymethyl)-7,8-dihydropterin <=> AMP + 6-Hydroxymethyl-7,8-dihydropterin diphosphate (R03503, EC 2.7.6.3). Catalysed by 2-amino-4-hydroxy-6-hydroxymethyldihydropteridine diphosphokinase: Tchl_1969.
6) From the product of step 4: 6-(Hydroxymethyl)-7,8-dihydropterin => Dihydropteroate. 6-(Hydroxymethyl)-7,8-dihydropterin + 4-Aminobenzoate <=> Dihydropteroate + H2O (R03066, EC 2.5.1.15). Catalysed by dihydropteroate synthase: Tchl_2947.
7) From the product of step 5: 6-Hydroxymethyl-7,8-dihydropterin diphosphate => Dihydropteroate. 6-Hydroxymethyl-7,8-dihydropterin diphosphate + 4-Aminobenzoate <=> Diphosphate + Dihydropteroate (R03067, EC 2.5.1.15). Catalysed by dihydropteroate synthase: Tchl_2947.
8) Dihydropteroate => Dihydrofolate. ATP + Dihydropteroate + L-Glutamate <=> ADP + Orthophosphate + Dihydrofolate (R02237, EC 6.3.2.12, 6.3.2.17). Catalysed by dihydrofolate synthase / folylpolyglutamate synthase: Tchl_3353.
9) Dihydrofolate <=> Tetrahydrofolate. Tetrahydrofolate + NAD+ <=> Dihydrofolate + NADH + H+ (R00936, EC 1.5.1.3). Catalysed by dihydrofolate reductase: Tchl_1845. Alternatively: Tetrahydrofolate + NADP+ <=> Dihydrofolate + NADPH + H+ (R00939, EC 1.5.1.3). Catalysed by dihydrofolate reductase: Tchl_1845.

[Ubiquinone biosynthesis, O2-independent, prokaryotes, chorismate (+ polyprenyl-PP) => ubiquinol (module M00989, partly present)]
1) Chorismate <=> 4-Hydroxybenzoate. Reaction R01302. No gene is listed for this step.
2) 4-Hydroxybenzoate + all-trans-Polyprenyl diphosphate => 4-Hydroxy-3-polyprenylbenzoate. Reaction R05000 (Tchl_0721), as in step 2 of module M00117.
3) 4-Hydroxy-3-polyprenylbenzoate => 2-Polyprenylphenol. Reaction R04985 (Tchl_0725, Tchl_1913, Tchl_3081, Tchl_3089), as in step 3 of module M00117.
4) 2-Polyprenylphenol => 2-Polyprenyl-6-hydroxyphenol. 2-Polyprenylphenol + Prephenate + Acceptor <=> 2-Polyprenyl-6-hydroxyphenol + Phenylpyruvate + CO2 + Reduced acceptor (R13439, EC 1.97.1.15). Catalysed by 2-(all-trans-polyprenyl)phenol 6-hydroxylase (prephenate) UbiU: Tchl_1540; 2-(all-trans-polyprenyl)phenol 6-hydroxylase (prephenate) UbiV: Tchl_1539.
5) 2-Polyprenyl-6-hydroxyphenol => 2-Polyprenyl-6-methoxyphenol. Reaction R08769 (Tchl_2965), as in step 5 of module M00117.
6) 2-Polyprenyl-6-methoxyphenol => 2-Methoxy-6-all-trans-polyprenyl-1,4-benzoquinol. 2-Polyprenyl-6-methoxyphenol + Prephenate + Acceptor <=> 2-Methoxy-6-all-trans-polyprenyl-1,4-benzoquinol + Phenylpyruvate + CO2 + Reduced acceptor (R13440, EC 1.97.1.15). Catalysed by 2-(all-trans-polyprenyl)phenol 6-hydroxylase (prephenate) UbiU: Tchl_1540; 2-(all-trans-polyprenyl)phenol 6-hydroxylase (prephenate) UbiV: Tchl_1539.
7) 2-Methoxy-6-all-trans-polyprenyl-1,4-benzoquinol => 5-Methoxy-2-methyl-3-(all-trans-polyprenyl)benzene-1,4-diol. Reaction R09737 (Tchl_0129), as in step 7 of module M00117.
8) 5-Methoxy-2-methyl-3-(all-trans-polyprenyl)benzene-1,4-diol => 3-Demethylubiquinol. 5-Methoxy-2-methyl-3-(all-trans-polyprenyl)benzene-1,4-diol + Prephenate + Acceptor <=> 3-Demethylubiquinol + Phenylpyruvate + CO2 + Reduced acceptor (R13441, EC 1.97.1.15). Catalysed by 2-(all-trans-polyprenyl)phenol 6-hydroxylase (prephenate) UbiU: Tchl_1540; 2-(all-trans-polyprenyl)phenol 6-hydroxylase (prephenate) UbiV: Tchl_1539.
9) 3-Demethylubiquinol => Ubiquinol. Reaction R12657 (Tchl_2965), as in step 9 of module M00117.

[De novo pyrimidine biosynthesis, glutamine (+ PRPP) => UMP (module M00051, partly present)]
1) L-Glutamine => Carbamoyl phosphate. 2 ATP + L-Glutamine + HCO3- + H2O <=> 2 ADP + Orthophosphate + L-Glutamate + Carbamoyl phosphate (R00575, EC 6.3.5.5). Catalysed by carbamoyl-phosphate synthase large subunit: Tchl_2952; carbamoyl-phosphate synthase small subunit: Tchl_2953.
2) Carbamoyl phosphate => N-Carbamoyl-L-aspartate. Carbamoyl phosphate + L-Aspartate <=> Orthophosphate + N-Carbamoyl-L-aspartate (R01397, EC 2.1.3.2). Catalysed by aspartate carbamoyltransferase catalytic subunit: Tchl_0498.
3) N-Carbamoyl-L-aspartate => (S)-Dihydroorotate. (S)-Dihydroorotate + H2O <=> N-Carbamoyl-L-aspartate (R01993, EC 3.5.2.3). Catalysed by dihydroorotase: Tchl_0497, Tchl_0857.
4) (S)-Dihydroorotate => Orotate. (S)-Dihydroorotate + Quinone <=> Orotate + Hydroquinone (R01868, EC 1.3.5.2). Catalysed by dihydroorotate dehydrogenase: Tchl_2614.
5) Orotate + 5-Phospho-alpha-D-ribose 1-diphosphate => Orotidine 5'-phosphate. Orotidine 5'-phosphate + Diphosphate <=> Orotate + 5-Phospho-alpha-D-ribose 1-diphosphate (R01870, EC 2.4.2.10). Catalysed by orotate phosphoribosyltransferase: Tchl_1510.
6) Orotidine 5'-phosphate => UMP. Orotidine 5'-phosphate <=> UMP + CO2 (R00965, EC 4.1.1.23). Catalysed by orotidine-5'-phosphate decarboxylase: Tchl_0724.

[Thiamine biosynthesis, prokaryotes, AIR (+ DXP/tyrosine) => TMP/TPP (module M00127, partly present)]
1) Sulfur-carrier protein => Adenylyl-[sulfur-carrier protein]. Reaction R07459. No gene is listed for this step.
2) Adenylyl-[sulfur-carrier protein] => Thiocarboxy-[sulfur-carrier protein]. Reaction R07461. No gene is listed for this step.
3) New starting compound: L-Tyrosine => Iminoglycine. Reaction R10246. No gene is listed for this step.
4) 1-Deoxy-D-xylulose 5-phosphate + Iminoglycine + Thiocarboxy-[sulfur-carrier protein] => 2-[(2R,5Z)-2-Carboxy-4-methylthiazol-5(2H)-ylidene]ethyl phosphate. 1-Deoxy-D-xylulose 5-phosphate + Iminoglycine + Thiocarboxy-[sulfur-carrier protein] <=> 2-[(2R,5Z)-2-Carboxy-4-methylthiazol-5(2H)-ylidene]ethyl phosphate + Sulfur-carrier protein + 2 H2O (R10247, EC 2.8.1.10). Catalysed by thiazole synthase: Tchl_1140.
5) 2-[(2R,5Z)-2-Carboxy-4-methylthiazol-5(2H)-ylidene]ethyl phosphate => 2-(2-Carboxy-4-methylthiazol-5-yl)ethyl phosphate. Reaction R09977. No gene is listed for this step.
6) New starting compound: Aminoimidazole ribotide => 4-Amino-2-methyl-5-(phosphooxymethyl)pyrimidine. Aminoimidazole ribotide + S-Adenosyl-L-methionine <=> 4-Amino-2-methyl-5-(phosphooxymethyl)pyrimidine + 5'-Deoxyadenosine + L-Methionine + Formate + CO (R03472, EC 4.1.99.17). Catalysed by phosphomethylpyrimidine synthase: Tchl_0833.
7) 4-Amino-2-methyl-5-(phosphooxymethyl)pyrimidine => 4-Amino-5-hydroxymethyl-2-methylpyrimidine diphosphate. ATP + 4-Amino-2-methyl-5-(phosphooxymethyl)pyrimidine <=> ADP + 4-Amino-5-hydroxymethyl-2-methylpyrimidine diphosphate (R04509, EC 2.7.4.7). Catalysed by hydroxymethylpyrimidine/phosphomethylpyrimidine kinase: Tchl_0505, Tchl_0834.
8) 4-Amino-5-hydroxymethyl-2-methylpyrimidine diphosphate + 2-(2-Carboxy-4-methylthiazol-5-yl)ethyl phosphate => Thiamin monophosphate. 4-Amino-5-hydroxymethyl-2-methylpyrimidine diphosphate + 2-(2-Carboxy-4-methylthiazol-5-yl)ethyl phosphate <=> Thiamin monophosphate + Diphosphate + CO2 (R10712, EC 2.5.1.3). Catalysed by thiamine-phosphate pyrophosphorylase: Tchl_0506.
9) Thiamin monophosphate => Thiamin diphosphate. ATP + Thiamin monophosphate <=> ADP + Thiamin diphosphate (R00617, EC 2.7.4.16). Catalysed by thiamine-monophosphate kinase: Tchl_1537.

[Pyridoxal phosphate biosynthesis, erythrose-4P => pyridoxal-P (module M00124, partly present)]
1) D-Erythrose 4-phosphate <=> 4-Phospho-D-erythronate. D-Erythrose 4-phosphate + NAD+ + H2O <=> 4-Phospho-D-erythronate + NADH + H+ (R01825, EC 1.2.1.72). Catalysed by D-erythrose 4-phosphate dehydrogenase: Tchl_2610.
2) 4-Phospho-D-erythronate <=> 2-Oxo-3-hydroxy-4-phosphobutanoate. Reaction R04210. No gene is listed for this step.
3) 2-Oxo-3-hydroxy-4-phosphobutanoate <=> O-Phospho-4-hydroxy-L-threonine. O-Phospho-4-hydroxy-L-threonine + 2-Oxoglutarate <=> 2-Oxo-3-hydroxy-4-phosphobutanoate + L-Glutamate (R05085, EC 2.6.1.52). Catalysed by phosphoserine aminotransferase: Tchl_2048.
4) O-Phospho-4-hydroxy-L-threonine => 2-Amino-3-oxo-4-phosphonooxybutyrate. O-Phospho-4-hydroxy-L-threonine + NAD+ <=> 2-Amino-3-oxo-4-phosphonooxybutyrate + NADH + H+ (R05681, EC 1.1.1.262). Catalysed by 4-hydroxythreonine-4-phosphate dehydrogenase: Tchl_2022.
5) 2-Amino-3-oxo-4-phosphonooxybutyrate => 3-Amino-2-oxopropyl phosphate. 2-Amino-3-oxo-4-phosphonooxybutyrate <=> 3-Amino-2-oxopropyl phosphate + CO2 (R07406, EC 1.1.1.262). Catalysed by 4-hydroxythreonine-4-phosphate dehydrogenase: Tchl_2022.
6) 3-Amino-2-oxopropyl phosphate => Pyridoxine phosphate. 3-Amino-2-oxopropyl phosphate + 1-Deoxy-D-xylulose 5-phosphate <=> Pyridoxine phosphate + Orthophosphate + 2 H2O (R05838, EC 2.6.99.2). Catalysed by pyridoxine 5-phosphate synthase: Tchl_2407.
7) Pyridoxine phosphate => Pyridoxal phosphate. Reaction R00278. No gene is listed for this step.

[Pantothenate biosynthesis, valine/L-aspartate => pantothenate (module M00119, partly present)]
1) L-Valine <=> 3-Methyl-2-oxobutanoic acid. L-Valine + 2-Oxoglutarate <=> 3-Methyl-2-oxobutanoic acid + L-Glutamate (R01214, EC 2.6.1.42). Catalysed by branched-chain amino acid aminotransferase: Tchl_3287.
2) 3-Methyl-2-oxobutanoic acid => 2-Dehydropantoate. 5,10-Methylenetetrahydrofolate + 3-Methyl-2-oxobutanoic acid + H2O <=> Tetrahydrofolate + 2-Dehydropantoate (R01226, EC 2.1.2.11). Catalysed by 3-methyl-2-oxobutanoate hydroxymethyltransferase: Tchl_1967.
3) 2-Dehydropantoate => (R)-Pantoate. (R)-Pantoate + NADP+ <=> 2-Dehydropantoate + NADPH + H+ (R02472, EC 1.1.1.169). Catalysed by 2-dehydropantoate 2-reductase: Tchl_1329.
4) New starting compound: L-Aspartate => beta-Alanine. Reaction R00489. No gene is listed for this step.
5) (R)-Pantoate + beta-Alanine => Pantothenate. ATP + (R)-Pantoate + beta-Alanine <=> AMP + Diphosphate + Pantothenate (R02473, EC 6.3.2.1). Catalysed by pantoate--beta-alanine ligase: Tchl_1966.

[C1-unit interconversion, prokaryotes (module M00140, partly present)]
1) Tetrahydrofolate => 5,10-Methylenetetrahydrofolate. 5,10-Methylenetetrahydrofolate + Glycine + H2O <=> Tetrahydrofolate + L-Serine (R00945, EC 2.1.2.1). Catalysed by glycine hydroxymethyltransferase: Tchl_3309.
2) 5,10-Methylenetetrahydrofolate <=> 5,10-Methenyltetrahydrofolate. 5,10-Methylenetetrahydrofolate + NADP+ <=> 5,10-Methenyltetrahydrofolate + NADPH (R01220, EC 1.5.1.5). Catalysed by methylenetetrahydrofolate dehydrogenase (NADP+) / methenyltetrahydrofolate cyclohydrolase: Tchl_3123.
3) 5,10-Methenyltetrahydrofolate <=> 10-Formyltetrahydrofolate. 5,10-Methenyltetrahydrofolate + H2O <=> 10-Formyltetrahydrofolate + H+ (R01655, EC 3.5.4.9). Catalysed by methylenetetrahydrofolate dehydrogenase (NADP+) / methenyltetrahydrofolate cyclohydrolase: Tchl_3123.
4) 10-Formyltetrahydrofolate => Tetrahydrofolate. Reaction R00943. No gene is listed for this step.

[Further reactions]
1,4-Dihydroxy-2-naphthoate + all-trans-Polyprenyl diphosphate => Demethylmenaquinol. all-trans-Polyprenyl diphosphate + 1,4-Dihydroxy-2-naphthoate <=> Demethylmenaquinol + Diphosphate + CO2 (R10757, EC 2.5.1.74). Catalysed by 1,4-dihydroxy-2-naphthoate polyprenyltransferase: Tchl_1266.
Demethylmenaquinol => Menaquinol. Demethylmenaquinol + S-Adenosyl-L-methionine <=> Menaquinol + S-Adenosyl-L-homocysteine (R09736, EC 2.1.1.163). Catalysed by demethylmenaquinone methyltransferase / 2-methoxy-6-polyprenyl-1,4-benzoquinol methylase: Tchl_0129.
Coproporphyrin III => Fe-coproporphyrin III. Fe-coproporphyrin III + 2 H+ <=> Coproporphyrin III + Fe2+ (R11329, EC 4.99.1.9). Catalysed by protoporphyrin/coproporphyrin ferrochelatase: Tchl_2961.
D-Glucose 1-phosphate => UDP-glucose. UTP + D-Glucose 1-phosphate <=> Diphosphate + UDP-glucose (R00289, EC 2.7.7.9). Catalysed by UTP--glucose-1-phosphate uridylyltransferase: Tchl_2778.
UDP-glucose => UDP-glucuronate. UDP-glucose + H2O + 2 NAD+ <=> UDP-glucuronate + 2 NADH + 2 H+ (R00286, EC 1.1.1.22). Catalysed by UDPglucose 6-dehydrogenase: Tchl_0406.
8-Amino-7-(carboxyamino)nonanoate => Dethiobiotin. 8-Amino-7-(carboxyamino)nonanoate + ATP <=> Dethiobiotin + ADP + Orthophosphate (R12934, EC 6.3.3.3). Catalysed by dethiobiotin synthetase: Tchl_2756.
Siroheme => 12,18-Didecarboxysiroheme. Siroheme <=> 12,18-Didecarboxysiroheme + 2 CO2 (R12000, EC 4.1.1.111). Catalysed by siroheme decarboxylase: Tchl_2597, Tchl_2598, Tchl_2599.
Chorismate => 4-Amino-4-deoxychorismate. Chorismate + L-Glutamine <=> 4-Amino-4-deoxychorismate + L-Glutamate (R01716, EC 2.6.1.85). Catalysed by para-aminobenzoate synthetase / 4-amino-4-deoxychorismate lyase: Tchl_2687.
4-Amino-4-deoxychorismate => 4-Aminobenzoate. 4-Amino-4-deoxychorismate <=> 4-Aminobenzoate + Pyruvate (R05553, EC 4.1.3.38). Catalysed by para-aminobenzoate synthetase / 4-amino-4-deoxychorismate lyase: Tchl_2687.
Phylloquinone => Phylloquinol. Phylloquinone + NADH + H+ <=> Phylloquinol + NAD+ (R03816, EC 1.6.5.2). Catalysed by NAD(P)H dehydrogenase (quinone): Tchl_1953.
Heme => Heme O. Heme + H2O + trans,trans-Farnesyl diphosphate <=> Heme O + Diphosphate (R07411, EC 2.5.1.141). Catalysed by heme o synthase: Tchl_0675.
Heme O => Heme A. Heme O + H2O + 2 Acceptor <=> Heme A + 2 Reduced acceptor (R07412, EC 1.17.99.9). Catalysed by heme a synthase: Tchl_0674.
GTP => 7,8-Dihydroneopterin 3'-triphosphate. GTP + H2O <=> 7,8-Dihydroneopterin 3'-triphosphate + Formate (R00424, EC 3.5.4.16). Catalysed by GTP cyclohydrolase IA: Tchl_2177; GTP cyclohydrolase IB: Tchl_2478.
7,8-Dihydroneopterin 3'-triphosphate => 6-Pyruvoyltetrahydropterin. 7,8-Dihydroneopterin 3'-triphosphate <=> 6-Pyruvoyltetrahydropterin + Triphosphate (R04286, EC 4.2.3.12). Catalysed by 6-pyruvoyltetrahydropterin/6-carboxytetrahydropterin synthase: Tchl_1049.
4-Methyl-5-(2-phosphooxyethyl)thiazole + 4-Amino-5-hydroxymethyl-2-methylpyrimidine diphosphate => Thiamin monophosphate. 4-Amino-5-hydroxymethyl-2-methylpyrimidine diphosphate + 4-Methyl-5-(2-phosphooxyethyl)thiazole <=> Diphosphate + Thiamin monophosphate (R03223, EC 2.5.1.3). Catalysed by thiamine-phosphate pyrophosphorylase: Tchl_0506.
Menaquinone => Menaquinol. Menaquinone + H+ + NADH <=> Menaquinol + NAD+ (R02964, EC 1.6.5.2). Catalysed by NAD(P)H dehydrogenase (quinone): Tchl_1953.
NAD+ => NADP+. ATP + NAD+ <=> ADP + NADP+ (R00104, EC 2.7.1.23). Catalysed by NAD+ kinase: Tchl_2959.
6-Hydroxymethyl-7,8-dihydropterin diphosphate => N-[(7,8-Dihydropterin-6-yl)methyl]-4-(beta-D-ribofuranosyl)aniline 5'-phosphate. 6-Hydroxymethyl-7,8-dihydropterin diphosphate + 4-(beta-D-Ribofuranosyl)aniline 5'-phosphate <=> N-[(7,8-Dihydropterin-6-yl)methyl]-4-(beta-D-ribofuranosyl)aniline 5'-phosphate + Diphosphate (R10339, EC 2.5.1.105). Catalysed by 7,8-dihydropterin-6-yl-methyl-4-(beta-D-ribofuranosyl)aminobenzene 5'-phosphate synthase: Tchl_0591.
Dihydrofolate <=> Folate. Dihydrofolate + NAD+ <=> Folate + NADH + H+ (R02235, EC 1.5.1.3). Catalysed by dihydrofolate reductase: Tchl_1845.
Folate => Tetrahydrofolate. Tetrahydrofolate + 2 NAD+ <=> Folate + 2 NADH + 2 H+ (R00937, EC 1.5.1.3). Catalysed by dihydrofolate reductase: Tchl_1845.
Tetrahydrofolate <=> THF-L-glutamate. ATP + Tetrahydrofolate + L-Glutamate <=> ADP + Orthophosphate + THF-L-glutamate (R00942, EC 6.3.2.17). Catalysed by dihydrofolate synthase / folylpolyglutamate synthase: Tchl_3353.
Folate => Tetrahydrofolate. Tetrahydrofolate + 2 NADP+ <=> Folate + 2 NADPH + 2 H+ (R00940, EC 1.5.1.3). Catalysed by dihydrofolate reductase: Tchl_1845.
Dihydrofolate <=> Folate. Dihydrofolate + NADP+ <=> Folate + NADPH + H+ (R02236, EC 1.5.1.3). Catalysed by dihydrofolate reductase: Tchl_1845.
4-Amino-5-hydroxymethyl-2-methylpyrimidine => 4-Amino-2-methyl-5-(phosphooxymethyl)pyrimidine. ATP + 4-Amino-5-hydroxymethyl-2-methylpyrimidine <=> ADP + 4-Amino-2-methyl-5-(phosphooxymethyl)pyrimidine (R03471, EC 2.7.1.49). Catalysed by hydroxymethylpyrimidine/phosphomethylpyrimidine kinase: Tchl_0505, Tchl_0834.
Enzyme N6-(dihydrolipoyl)lysine <=> Enzyme N6-(lipoyl)lysine. Enzyme N6-(dihydrolipoyl)lysine + NAD+ <=> Enzyme N6-(lipoyl)lysine + NADH + H+ (R07618, EC 1.8.1.4). Catalysed by dihydrolipoyl dehydrogenase: Tchl_1475, Tchl_2325, Tchl_3130.
L-Methionine => S-Adenosyl-L-methionine. Orthophosphate + Diphosphate + S-Adenosyl-L-methionine <=> ATP + L-Methionine + H2O (R00177, EC 2.5.1.6). Catalysed by S-adenosylmethionine synthetase: Tchl_1258, Tchl_1983.
Nicotinamide => Nicotinate. Nicotinamide + H2O <=> Nicotinate + Ammonia (R01268, EC 3.5.1.19). Catalysed by nicotinamidase/pyrazinamidase: Tchl_1003.
Nicotinate => Nicotinate D-ribonucleotide. Nicotinate D-ribonucleotide + Diphosphate + ADP + Orthophosphate <=> Nicotinate + 5-Phospho-alpha-D-ribose 1-diphosphate + ATP + H2O + H+ (R01724, EC 6.3.4.21). Catalysed by nicotinate phosphoribosyltransferase: Tchl_1002.
Cob(I)alamin => Cobamide coenzyme. ATP + Cob(I)alamin <=> Triphosphate + Cobamide coenzyme (R01492, EC 2.5.1.17). Catalysed by cob(I)alamin adenosyltransferase: Tchl_3295; cob(I)alamin adenosyltransferase: Tchl_1245.
Biopterin => Tetrahydrobiopterin. Tetrahydrobiopterin + 2 NADP+ <=> Biopterin + 2 NADPH + 2 H+ (R01812, EC 1.5.1.33). Catalysed by pteridine reductase: Tchl_1517.
L-Cysteine => [Enzyme]-S-sulfanylcysteine. [Enzyme]-cysteine + L-Cysteine <=> [Enzyme]-S-sulfanylcysteine + L-Alanine (R07460, EC 2.8.1.7). Catalysed by cysteine desulfurase: Tchl_2793, Tchl_2794.
Reduced FMN => Dimethylbenzimidazole. Reduced FMN + Oxygen <=> Dimethylbenzimidazole + D-Erythrose 4-phosphate + H2O (R09083, EC 1.13.11.79). Catalysed by 5,6-dimethylbenzimidazole synthase: Tchl_0969.
Biopterin => 7,8-Dihydrobiopterin. 7,8-Dihydrobiopterin + NADP+ <=> Biopterin + NADPH + H+ (R12644, EC 1.5.1.33). Catalysed by pteridine reductase: Tchl_1517.
7,8-Dihydrobiopterin => Tetrahydrobiopterin. Tetrahydrobiopterin + NADP+ <=> 7,8-Dihydrobiopterin + NADPH + H+ (R11765, EC 1.5.1.3, 1.5.1.33). Catalysed by dihydrofolate reductase: Tchl_1845; pteridine reductase: Tchl_1517.
THF-polyglutamate <=> THF-polyglutamate. ATP + THF-polyglutamate(n) + L-Glutamate <=> ADP + Orthophosphate + THF-polyglutamate(n+1) (R04241, EC 6.3.2.17). Catalysed by dihydrofolate synthase / folylpolyglutamate synthase: Tchl_3353.

[Other genes on the map]
Tchl_1538: Putative lipid carrier protein [K24843]

[Modules complete in this genome]
Adenine ribonucleotide biosynthesis, IMP => ADP,ATP (M00049)
Pyrimidine ribonucleotide biosynthesis, UMP => UDP/UTP,CDP/CTP (M00052)
NAD biosynthesis, aspartate => quinolinate => NAD (M00115)
Glutathione biosynthesis, glutamate => glutathione (M00118)
Coenzyme A biosynthesis, pantothenate => CoA (M00120)
Heme biosynthesis, plants and bacteria, glutamate => heme (M00121)
Cobalamin biosynthesis, cobyrinate a,c-diamide => cobalamin (M00122)
Biotin biosynthesis, pimeloyl-ACP/CoA => biotin (M00123)
Pimeloyl-ACP biosynthesis, BioC-BioH pathway, malonyl-ACP => pimeloyl-ACP (M00572)
Lipoic acid biosynthesis, plants and bacteria, octanoyl-ACP => dihydrolipoyl-E2/H (M00881)
Molybdenum cofactor biosynthesis, GTP => molybdenum cofactor (M00880)
